One subsystem of M. tuberculosis iNJ661 (zakandrewking/Theseus), a genome-scale metabolic model of Mycobacterium tuberculosis H37Rv: 20 reactions and 19 genes.

reaction | equation | compartment | EC | gene rule | PMID
_5-dehydro-D-gluconate reductase | 5-Dehydro-D-gluconate + H+ + NADPH <=> D-Gluconate + NADP+ | cytosol | 1.1.1.69 | Rv2573 | -
acyl-carrier protein synthase | apoprotein + CoA => acyl carrier protein + H+ + Adenosine 3',5'-bisphosphate | cytosol | 2.7.8.7 | acpS | -
_3-methyl-2-oxobutanoate hydroxymethyltransferase | 3-Methyl-2-oxobutanoate + H2O + 5,10-Methylenetetrahydrofolate => 2-Dehydropantoate + 5,6,7,8-Tetrahydrofolate | cytosol | 2.1.2.11 | panB | -
_2-dehydropantoate 2-reductase | 2-Dehydropantoate + H+ + NADPH => NADP+ + (R)-Pantoate | cytosol | 1.1.1.169 | Rv2573 | -
pantothenate synthase | beta-Alanine + ATP + (R)-Pantoate => AMP + H+ + (R)-Pantothenate + Diphosphate | cytosol | 6.3.2.1 | panC | -
pantothenate kinase | ATP + (R)-Pantothenate => D-4'-Phosphopantothenate + ADP + H+ | cytosol | 2.7.1.33 | coaA | -
phosphopantothenate-cysteine ligase | D-4'-Phosphopantothenate + CTP + L-Cysteine => N-((R)-4-Phosphopantothenoyl)-L-cysteine + CMP + H+ + Diphosphate | cytosol | 6.3.2.5 | dfp | -
phosphopantothenoylcysteine decarboxylase | N-((R)-4-Phosphopantothenoyl)-L-cysteine + H+ => CO2 + Pantetheine 4'-phosphate | cytosol | 4.1.1.36 | dfp | -
pantetheine-phosphate adenylyltransferase | ATP + H+ + Pantetheine 4'-phosphate => Dephospho-CoA + Diphosphate | cytosol | 2.7.7.3 | kdtB | -
dephospho-CoA kinase | ATP + Dephospho-CoA => ADP + CoA + H+ | cytosol | 2.7.1.24 | coaE | -
NAD kinase | ATP + NAD+ => ADP + H+ + NADP+ | cytosol | 2.7.1.23 | ppnK | -
NAD transhydrogenase | NAD+ + NADPH => NADH + NADP+ | cytosol | 1.6.1.1, 1.6.1.2, 1.6.1.3 | pntB and pntAb and pntAa | -
nicotinamidase | H2O + Nicotinamide => Nicotinate + Ammonium | cytosol | 3.5.1.19 | pncA | -
NAPRTase (rev) | H+ + Nicotinate + 5-Phospho-alpha-D-ribose 1-diphosphate <=> Nicotinate D-ribonucleotide + Diphosphate | cytosol | 2.4.2.11 | pncB2 | -
nicotinate-nucleotide adenylyltransferase | ATP + H+ + Nicotinate D-ribonucleotide => Deamino-NAD+ + Diphosphate | cytosol | 2.7.7.18 | nadD | -
pyridoxine 5'-phosphate oxidase | O2 + Pyridoxine 5'-phosphate <=> Hydrogen peroxide + Pyridoxal 5'-phosphate | cytosol | 1.4.3.5 | pdxH | -
pyridoxamine 5'-phosphate oxidase | H2O + O2 + Pyridoxamine 5'-phosphate => Hydrogen peroxide + Ammonium + Pyridoxal 5'-phosphate | cytosol | 1.4.3.5 | pdxH | -
quinolinate synthase | Dihydroxyacetone phosphate + Iminoaspartate => 2 H2O + Phosphate + Quinolinate | cytosol | 2.5.1.72 | nadA | -
nicotinate-nucleotide diphosphorylase (carboxylating) | 2 H+ + 5-Phospho-alpha-D-ribose 1-diphosphate + Quinolinate => CO2 + Nicotinate D-ribonucleotide + Diphosphate | cytosol | 2.4.2.19 | nadC | -
NAD(P) transhydrogenase (B-specific) | NAD+ + NADPH <=> NADH + NADP+ | cytosol | 1.6.1.1 | sthA | -

Subsystem: Pantothenate and CoA Metabolism